A KEGG organism pathway
Organism: Rickettsia prowazekii Rp22 (Prokaryotes > Bacteria > Alphaproteobacteria > Rickettsia)
Derived from the reference map by orthology, which does not show that the pathway is active here.

## Reactions
- Succinate + Quinone => Fumarate + Hydroquinone. Quinone + Succinate <=> Hydroquinone + Fumarate (R02164, EC 1.3.5.1). Catalysed by succinate dehydrogenase flavoprotein subunit: sdhA (rpr22_CDS122); succinate dehydrogenase iron-sulfur subunit: sdhB (rpr22_CDS042); succinate dehydrogenase cytochrome b subunit: sdhC (rpr22_CDS120); succinate dehydrogenase membrane anchor subunit: sdhD (rpr22_CDS121).
- Ubiquinone + NADH + H+ => Ubiquinol + NAD+. Ubiquinone + NADH + H+ + 4 H+ <=> Ubiquinol + NAD+ + 4 H+ (R11945, EC 7.1.1.2). Catalysed by NADH-quinone oxidoreductase subunit A: nuoA (rpr22_CDS350); NADH-quinone oxidoreductase subunit B: nuoB (rpr22_CDS349); NADH-quinone oxidoreductase subunit C: nuoC (rpr22_CDS348); NADH-quinone oxidoreductase subunit D: nuoD (rpr22_CDS347); NADH-quinone oxidoreductase subunit E: nuoE (rpr22_CDS346); NADH-quinone oxidoreductase subunit F: nuoF (rpr22_CDS109); NADH-quinone oxidoreductase subunit G: nuoG (rpr22_CDS778); NADH-quinone oxidoreductase subunit H: nuoH (rpr22_CDS777); NADH-quinone oxidoreductase subunit I: nuoI (rpr22_CDS776); NADH-quinone oxidoreductase subunit J: nuoJ (rpr22_CDS771); NADH-quinone oxidoreductase subunit K: nuoK (rpr22_CDS772); NADH-quinone oxidoreductase subunit L: nuoL1 (rpr22_CDS773); NADH-quinone oxidoreductase subunit M: nuoM (rpr22_CDS774); NADH-quinone oxidoreductase subunit N: nuoN1 (rpr22_CDS519).

## Other genes on the map
- petA (rpr22_CDS265): Ubiquinol-cytochrome c reductase, iron-sulfur subunit [K00411; EC 7.1.1.8]
- petB (rpr22_CDS266): Cytochrome b [K00412]
- fbcH (rpr22_CDS267): Cytochrome c1, heme protein precursor [K00413]
- cyoB (rpr22_CDS339): Protoheme IX farnesyltransferase [K02257; EC 2.5.1.141]
- coxC (rpr22_CDS185): Cytochrome c oxidase subunit III [K02276; EC 7.1.1.9]
- coxA (rpr22_CDS395): Cytochrome c oxidase polypeptide I [K02274; EC 7.1.1.9]
- coxB (rpr22_CDS396): Cytochrome c oxidase polypeptide II [K02275; EC 7.1.1.9]
- cox11 (rpr22_CDS298): Cytochrome c oxidase assembly protein cox11 [K02258]
- coxW (rpr22_CDS251): Cytochrome c oxidase assembly protein [K02259; EC 1.17.99.9]
- cydA (rpr22_CDS211): Cytochrome d ubiquinoloxidase subunit I [K00425; EC 7.1.1.7]
- cydB (rpr22_CDS212): Cytochrome d ubiquinoloxidase subunit II [K00426; EC 7.1.1.7]
- cycM (rpr22_CDS247): Cytochrome c [K08738]
- atpA (rpr22_CDS784): ATP synthase alpha chain [K02111; EC 7.1.2.2, 7.2.2.1]
- atpD (rpr22_CDS782): ATP synthase beta chain [K02112; EC 7.1.2.2, 7.2.2.1]
- atpG (rpr22_CDS783): ATP synthase gamma chain [K02115]
- atpH (rpr22_CDS785): ATP synthase delta chain [K02113]
- atpC (rpr22_CDS781): ATP synthase epsilon chain [K02114]
- atpB (rpr22_CDS020): ATP synthase A chain [K02108]
- atpF (rpr22_CDS017): ATP synthase B chain [K02109]
- atpX (rpr22_CDS018): ATP synthase B chain [K02109]
- atpE (rpr22_CDS019): ATP synthase C chain [K02110]
- ppa (rpr22_CDS566): Inorganic pyrophosphatase [K01507; EC 3.6.1.1]

The pathway described above: Oxidative phosphorylation - Rickettsia prowazekii Rp22
KEGG pathway rpq00190
Class: Metabolism > Energy metabolism

## Modules complete in this genome
- NADH:quinone oxidoreductase, prokaryotes (M00144)
- Succinate dehydrogenase, prokaryotes (M00149)
- Cytochrome bc1 complex respiratory unit (M00151)
- Cytochrome c oxidase, prokaryotes (M00155)
- F-type ATPase, prokaryotes and chloroplasts (M00157)
